1261057.4 (emmamglass/Gardnerella_Pangenome): Folate biosynthesis
Organism: Gardnerella vaginalis JCP7275
11 reactions and 5 genes.
The model file names no subsystems; reactions are grouped by the subsystem or pathway that their identifiers have in BiGG, VMH, KEGG or MetaCyc, so a group may be only a fragment of its pathway.
Identifiers like hco:LOKO_02855 are KEGG genes, often of other species, which seem to stand in for this genome's matching genes.

1. Aminodeoxychorismate Synthase, EC 2.6.1.85
   L-Glutamine + Chorismate <=> ADC + L-Glutamate  (cytosol)
   Genes: hco:LOKO_02855 or rha:RHA1_ro06665

2. Folylpolyglutamate synthase, EC 6.3.2.17
   ATP + L-Glutamate + Tetrahydrofolate <=> THF-L-glutamate + ADP + Phosphate + H+  (cytosol)
   Genes: gvg:HMPREF0421_21186

3. Tetrahydrofolyl-[Glu](n):L-glutamate gamma-ligase (ADP-forming), EC 6.3.2.17
   ATP + L-Glutamate <=> ADP + Phosphate + THF-L-glutamate  (cytosol)
   Genes: gvg:HMPREF0421_21186

4. 7,8-dihydrofolate synthetase, EC 6.3.2.12, 6.3.2.17
   Dihydropteroate + ATP + L-Glutamate => ADP + Phosphate + H+ + Dihydrofolate  (cytosol)
   Genes: gvg:HMPREF0421_21186

5. Aminodeoxychorismate Lyase, EC 4.1.3.38
   ADC => ABEE + Pyruvate + H+  (cytosol)

6. Dihydroneopterin Aldolase, EC 4.1.2.25
   Dihydroneopterin <=> Glycolaldehyde + 6-hydroxymethyl dihydropterin  (cytosol)
   Genes: gvh:HMPREF9231_1112

7. 2-amino-4-hydroxy-6-hydroxymethyldihydropteridine diphosphokinase, EC 2.7.6.3
   6-hydroxymethyl dihydropterin + ATP <=> 2-Amino-4-hydroxy-6-hydroxymethyl-7-8-dihydropteridinediphosphate + AMP + 2 H+  (cytosol)
   Genes: gvh:HMPREF9231_1112

8. Gtp 8,9-Hydrolase, EC 3.5.4.16
   H2O + GTP => Formamidopyrimidine nucleoside triphosphate + H+  (cytosol)
   Genes: ful:C4N20_06915

9. Formamidopyrimidine Nucleoside Triphosphate Amidohydrolase, EC 3.5.4.16
   H2O + Formamidopyrimidine nucleoside triphosphate <=> 2,5-Diaminopyrimidine nucleoside triphosphate + Formate + H+  (cytosol)
   Genes: ful:C4N20_06915

10. 2,5-Diaminopyrimidine Nucleoside Triphosphate Mutase, EC 3.5.4.16
   2,5-Diaminopyrimidine nucleoside triphosphate <=> 2,5-Diamino-6-(5'-triphosphoryl-3',4'-trihydroxy-2'-oxopentyl)- amino-4-oxopyrimidine  (cytosol)
   Genes: ful:C4N20_06915

11. 2-Amino-4-Hydroxy-6-(Erythro-1,2,3-Trihydroxypropyl) Dihydropteridine Triphosphate Hydrolase, EC 3.5.4.16
   2,5-Diamino-6-(5'-triphosphoryl-3',4'-trihydroxy-2'-oxopentyl)- amino-4-oxopyrimidine => 7,8-Dihydroneopterin 3'-triphosphate + H2O  (cytosol)
   Genes: ful:C4N20_06915

Genes: hco:LOKO_02855, rha:RHA1_ro06665, gvh:HMPREF9231_1112, gvg:HMPREF0421_21186, ful:C4N20_06915